Pathway: Fatty acid biosynthesis - Yersinia pestis KIM10+ (biovar Mediaevalis)
KEGG pathway ypk00061
Organism: Yersinia pestis KIM10+ (biovar Mediaevalis) (Prokaryotes > Bacteria > Enterobacteria > Yersinia)
The steps and any description are KEGG's general ones. This genome's genes are matched to them by orthology.
Class: Metabolism > Lipid metabolism

[Fatty acid biosynthesis, elongation (module M00083, complete in this genome)]
Step 1: Acetyl-[acyl-carrier protein] + Malonyl-[acyl-carrier protein] => Acetoacetyl-[acp]. Acetyl-[acyl-carrier protein] + Malonyl-[acyl-carrier protein] <=> Acetoacetyl-[acp] + CO2 + Acyl-carrier protein (R04355, EC 2.3.1.179, 2.3.1.41). Catalysed by 3-oxoacyl-[acyl-carrier-protein] synthase I: fabB (y1591), fabF (y2714); 3-oxoacyl-[acyl-carrier-protein] synthase II: fabF (y1760), fabF (y2744).
Step 2: Acetoacetyl-[acp] <=> (3R)-3-Hydroxybutanoyl-[acyl-carrier protein]. (3R)-3-Hydroxybutanoyl-[acyl-carrier protein] + NADP+ <=> Acetoacetyl-[acp] + NADPH + H+ (R04533, EC 1.1.1.100). Catalysed by 3-oxoacyl-[acyl-carrier protein] reductase: fabG (y1758), fabG (y2713).
Step 3: (3R)-3-Hydroxybutanoyl-[acyl-carrier protein] <=> But-2-enoyl-[acyl-carrier protein]. (3R)-3-Hydroxybutanoyl-[acyl-carrier protein] <=> But-2-enoyl-[acyl-carrier protein] + H2O (R04428, EC 4.2.1.59). Catalysed by 3-hydroxyacyl-[acyl-carrier protein] dehydratase / trans-2-decenoyl-[acyl-carrier protein] isomerase: fabA (y2740); 3-hydroxyacyl-[acyl-carrier-protein] dehydratase: fabZ (y2715), fabZ (y3124).
Step 4: But-2-enoyl-[acyl-carrier protein] <=> Butyryl-[acp]. Butyryl-[acp] + NAD+ <=> But-2-enoyl-[acyl-carrier protein] + NADH + H+ (R04429, EC 1.3.1.9). Catalysed by enoyl-[acyl-carrier protein] reductase / trans-2-enoyl-CoA reductase (NAD+): y4119.
Step 5: Butyryl-[acp] + Malonyl-[acyl-carrier protein] => 3-Oxohexanoyl-[acp]. Butyryl-[acp] + Malonyl-[acyl-carrier protein] <=> 3-Oxohexanoyl-[acp] + CO2 + Acyl-carrier protein (R04952, EC 2.3.1.179, 2.3.1.41). Catalysed by 3-oxoacyl-[acyl-carrier-protein] synthase I: fabB, fabF; 3-oxoacyl-[acyl-carrier-protein] synthase II: fabF.
Step 6: 3-Oxohexanoyl-[acp] <=> (3R)-3-Hydroxyhexanoyl-[acyl-carrier protein]. (3R)-3-Hydroxyhexanoyl-[acyl-carrier protein] + NADP+ <=> 3-Oxohexanoyl-[acp] + NADPH + H+ (R04953, EC 1.1.1.100). Catalysed by 3-oxoacyl-[acyl-carrier protein] reductase: fabG.
Step 7: (3R)-3-Hydroxyhexanoyl-[acyl-carrier protein] <=> trans-Hex-2-enoyl-[acp]. (3R)-3-Hydroxyhexanoyl-[acyl-carrier protein] <=> trans-Hex-2-enoyl-[acp] + H2O (R04954, EC 4.2.1.59). Catalysed by 3-hydroxyacyl-[acyl-carrier protein] dehydratase / trans-2-decenoyl-[acyl-carrier protein] isomerase: fabA; 3-hydroxyacyl-[acyl-carrier-protein] dehydratase: fabZ.
Step 8: trans-Hex-2-enoyl-[acp] <=> Hexanoyl-[acp]. Hexanoyl-[acp] + NAD+ <=> trans-Hex-2-enoyl-[acp] + NADH + H+ (R04955, EC 1.3.1.9). Catalysed by enoyl-[acyl-carrier protein] reductase / trans-2-enoyl-CoA reductase (NAD+): y4119.
Step 9: Hexanoyl-[acp] + Malonyl-[acyl-carrier protein] => 3-Oxooctanoyl-[acp]. Hexanoyl-[acp] + Malonyl-[acyl-carrier protein] <=> 3-Oxooctanoyl-[acp] + CO2 + Acyl-carrier protein (R04957, EC 2.3.1.179, 2.3.1.41). Catalysed by 3-oxoacyl-[acyl-carrier-protein] synthase I: fabB, fabF; 3-oxoacyl-[acyl-carrier-protein] synthase II: fabF.
Step 10: 3-Oxooctanoyl-[acp] <=> (3R)-3-Hydroxyoctanoyl-[acyl-carrier protein]. (3R)-3-Hydroxyoctanoyl-[acyl-carrier protein] + NADP+ <=> 3-Oxooctanoyl-[acp] + NADPH + H+ (R04536, EC 1.1.1.100). Catalysed by 3-oxoacyl-[acyl-carrier protein] reductase: fabG.
Step 11: (3R)-3-Hydroxyoctanoyl-[acyl-carrier protein] <=> trans-Oct-2-enoyl-[acp]. (3R)-3-Hydroxyoctanoyl-[acyl-carrier protein] <=> trans-Oct-2-enoyl-[acp] + H2O (R04537, EC 4.2.1.59). Catalysed by 3-hydroxyacyl-[acyl-carrier protein] dehydratase / trans-2-decenoyl-[acyl-carrier protein] isomerase: fabA; 3-hydroxyacyl-[acyl-carrier-protein] dehydratase: fabZ.
Step 12: trans-Oct-2-enoyl-[acp] <=> Octanoyl-[acp]. Octanoyl-[acp] + NAD+ <=> trans-Oct-2-enoyl-[acp] + NADH + H+ (R04958, EC 1.3.1.9). Catalysed by enoyl-[acyl-carrier protein] reductase / trans-2-enoyl-CoA reductase (NAD+): y4119.
Step 13: Octanoyl-[acp] + Malonyl-[acyl-carrier protein] => 3-Oxodecanoyl-[acp]. Octanoyl-[acp] + Malonyl-[acyl-carrier protein] <=> 3-Oxodecanoyl-[acp] + CO2 + Acyl-carrier protein (R04960, EC 2.3.1.179, 2.3.1.41). Catalysed by 3-oxoacyl-[acyl-carrier-protein] synthase I: fabB, fabF; 3-oxoacyl-[acyl-carrier-protein] synthase II: fabF.
Step 14: 3-Oxodecanoyl-[acp] <=> (3R)-3-Hydroxydecanoyl-[acyl-carrier protein]. (3R)-3-Hydroxydecanoyl-[acyl-carrier protein] + NADP+ <=> 3-Oxodecanoyl-[acp] + NADPH (R04534, EC 1.1.1.100). Catalysed by 3-oxoacyl-[acyl-carrier protein] reductase: fabG.
Step 15: (3R)-3-Hydroxydecanoyl-[acyl-carrier protein] <=> trans-Dec-2-enoyl-[acp]. (3R)-3-Hydroxydecanoyl-[acyl-carrier protein] <=> trans-Dec-2-enoyl-[acp] + H2O (R04535, EC 4.2.1.59). Catalysed by 3-hydroxyacyl-[acyl-carrier protein] dehydratase / trans-2-decenoyl-[acyl-carrier protein] isomerase: fabA; 3-hydroxyacyl-[acyl-carrier-protein] dehydratase: fabZ.
Step 16: trans-Dec-2-enoyl-[acp] <=> Decanoyl-[acp]. Decanoyl-[acp] + NAD+ <=> trans-Dec-2-enoyl-[acp] + NADH + H+ (R04961, EC 1.3.1.9). Catalysed by enoyl-[acyl-carrier protein] reductase / trans-2-enoyl-CoA reductase (NAD+): y4119.
Step 17: Decanoyl-[acp] + Malonyl-[acyl-carrier protein] => 3-Oxododecanoyl-[acp]. Decanoyl-[acp] + Malonyl-[acyl-carrier protein] <=> 3-Oxododecanoyl-[acp] + CO2 + Acyl-carrier protein (R04963, EC 2.3.1.179, 2.3.1.41). Catalysed by 3-oxoacyl-[acyl-carrier-protein] synthase I: fabB, fabF; 3-oxoacyl-[acyl-carrier-protein] synthase II: fabF.
Step 18: 3-Oxododecanoyl-[acp] <=> (3R)-3-Hydroxydodecanoyl-[acyl-carrier protein]. (3R)-3-Hydroxydodecanoyl-[acyl-carrier protein] + NADP+ <=> 3-Oxododecanoyl-[acp] + NADPH + H+ (R04964, EC 1.1.1.100). Catalysed by 3-oxoacyl-[acyl-carrier protein] reductase: fabG.
Step 19: (3R)-3-Hydroxydodecanoyl-[acyl-carrier protein] <=> trans-Dodec-2-enoyl-[acp]. (3R)-3-Hydroxydodecanoyl-[acyl-carrier protein] <=> trans-Dodec-2-enoyl-[acp] + H2O (R04965, EC 4.2.1.59). Catalysed by 3-hydroxyacyl-[acyl-carrier protein] dehydratase / trans-2-decenoyl-[acyl-carrier protein] isomerase: fabA; 3-hydroxyacyl-[acyl-carrier-protein] dehydratase: fabZ.
Step 20: trans-Dodec-2-enoyl-[acp] <=> Dodecanoyl-[acyl-carrier protein]. Dodecanoyl-[acyl-carrier protein] + NAD+ <=> trans-Dodec-2-enoyl-[acp] + NADH + H+ (R04724, EC 1.3.1.9). Catalysed by enoyl-[acyl-carrier protein] reductase / trans-2-enoyl-CoA reductase (NAD+): y4119.
Step 21: Dodecanoyl-[acyl-carrier protein] + Malonyl-[acyl-carrier protein] => 3-Oxotetradecanoyl-[acp]. Dodecanoyl-[acyl-carrier protein] + Malonyl-[acyl-carrier protein] <=> 3-Oxotetradecanoyl-[acp] + CO2 + Acyl-carrier protein (R04726, EC 2.3.1.179, 2.3.1.41). Catalysed by 3-oxoacyl-[acyl-carrier-protein] synthase I: fabB, fabF; 3-oxoacyl-[acyl-carrier-protein] synthase II: fabF.
Step 22: 3-Oxotetradecanoyl-[acp] <=> (3R)-3-Hydroxytetradecanoyl-[acyl-carrier protein]. (3R)-3-Hydroxytetradecanoyl-[acyl-carrier protein] + NADP+ <=> 3-Oxotetradecanoyl-[acp] + NADPH + H+ (R04566, EC 1.1.1.100). Catalysed by 3-oxoacyl-[acyl-carrier protein] reductase: fabG.
Step 23: (3R)-3-Hydroxytetradecanoyl-[acyl-carrier protein] <=> trans-Tetradec-2-enoyl-[acp]. (3R)-3-Hydroxytetradecanoyl-[acyl-carrier protein] <=> trans-Tetradec-2-enoyl-[acp] + H2O (R04568, EC 4.2.1.59). Catalysed by 3-hydroxyacyl-[acyl-carrier protein] dehydratase / trans-2-decenoyl-[acyl-carrier protein] isomerase: fabA; 3-hydroxyacyl-[acyl-carrier-protein] dehydratase: fabZ.
Step 24: trans-Tetradec-2-enoyl-[acp] <=> Tetradecanoyl-[acp]. Tetradecanoyl-[acp] + NAD+ <=> trans-Tetradec-2-enoyl-[acp] + NADH + H+ (R04966, EC 1.3.1.9). Catalysed by enoyl-[acyl-carrier protein] reductase / trans-2-enoyl-CoA reductase (NAD+): y4119.
Step 25: Tetradecanoyl-[acp] + Malonyl-[acyl-carrier protein] => 3-Oxohexadecanoyl-[acp]. Tetradecanoyl-[acp] + Malonyl-[acyl-carrier protein] <=> 3-Oxohexadecanoyl-[acp] + CO2 + Acyl-carrier protein (R04968, EC 2.3.1.179, 2.3.1.41). Catalysed by 3-oxoacyl-[acyl-carrier-protein] synthase I: fabB, fabF; 3-oxoacyl-[acyl-carrier-protein] synthase II: fabF.
Step 26: 3-Oxohexadecanoyl-[acp] <=> (3R)-3-Hydroxypalmitoyl-[acyl-carrier protein]. (3R)-3-Hydroxypalmitoyl-[acyl-carrier protein] + NADP+ <=> 3-Oxohexadecanoyl-[acp] + NADPH + H+ (R04543, EC 1.1.1.100). Catalysed by 3-oxoacyl-[acyl-carrier protein] reductase: fabG.
Step 27: (3R)-3-Hydroxypalmitoyl-[acyl-carrier protein] <=> trans-Hexadec-2-enoyl-[acp]. (3R)-3-Hydroxypalmitoyl-[acyl-carrier protein] <=> trans-Hexadec-2-enoyl-[acp] + H2O (R04544, EC 4.2.1.59). Catalysed by 3-hydroxyacyl-[acyl-carrier protein] dehydratase / trans-2-decenoyl-[acyl-carrier protein] isomerase: fabA; 3-hydroxyacyl-[acyl-carrier-protein] dehydratase: fabZ.
Step 28: trans-Hexadec-2-enoyl-[acp] <=> Hexadecanoyl-[acp]. Hexadecanoyl-[acp] + NAD+ <=> trans-Hexadec-2-enoyl-[acp] + NADH + H+ (R04969, EC 1.3.1.9). Catalysed by enoyl-[acyl-carrier protein] reductase / trans-2-enoyl-CoA reductase (NAD+): y4119.

[Fatty acid biosynthesis, initiation (module M00082, complete in this genome)]
Step 1: Acetyl-CoA <=> Malonyl-CoA. ATP + Acetyl-CoA + HCO3- <=> ADP + Orthophosphate + Malonyl-CoA (R00742, EC 6.4.1.2). Catalysed by acetyl-CoA carboxylase, biotin carboxylase subunit: accC (y0209); acetyl-CoA carboxylase carboxyl transferase subunit alpha: accA (y3119); acetyl-CoA carboxylase carboxyl transferase subunit beta: accD (y1601); acetyl-CoA carboxylase biotin carboxyl carrier protein: accB (y0208).
Step 2: Malonyl-CoA => Malonyl-[acyl-carrier protein]. Malonyl-CoA + Acyl-carrier protein <=> CoA + Malonyl-[acyl-carrier protein] (R01626, EC 2.3.1.39). Catalysed by [acyl-carrier-protein] S-malonyltransferase: fabD (y1757), y2707.
Step 3: From the substrate of step 1: Acetyl-CoA => Acetyl-[acyl-carrier protein]. Reaction R01624. No gene is listed for this step.
Step 4: Acetyl-[acyl-carrier protein] + Malonyl-[acyl-carrier protein] => Acetoacetyl-[acp]. Reaction R04355 (fabB, fabF), as in step 1 of module M00083.
- Alternative to steps 3-4: Acetyl-CoA + Malonyl-[acyl-carrier protein] => Acetoacetyl-[acp]. Acetyl-CoA + Malonyl-[acyl-carrier protein] <=> Acetoacetyl-[acp] + CoA + CO2 (R10707, EC 2.3.1.180). Catalysed by 3-oxoacyl-[acyl-carrier-protein] synthase III: fabH (y1756), y2334, y2335.

[Further reactions]
- Hexadecanoic acid => Palmitoyl-CoA. ATP + Hexadecanoic acid + CoA <=> AMP + Palmitoyl-CoA + Diphosphate (R01280, EC 6.2.1.3). Catalysed by long-chain-fatty-acid---CoA ligase: fadD (y2236), y3641.
- Acyl-[acyl-carrier protein] + Malonyl-[acyl-carrier protein] => 3-Oxoacyl-[acyl-carrier protein]. Acyl-[acyl-carrier protein] + Malonyl-[acyl-carrier protein] <=> 3-Oxoacyl-[acyl-carrier protein] + CO2 + Acyl-carrier protein (R02768, EC 2.3.1.179, 2.3.1.41). Catalysed by 3-oxoacyl-[acyl-carrier-protein] synthase I: fabB, fabF; 3-oxoacyl-[acyl-carrier-protein] synthase II: fabF.
- 3-Oxoacyl-[acyl-carrier protein] <=> (3R)-3-Hydroxyacyl-[acyl-carrier protein]. (3R)-3-Hydroxyacyl-[acyl-carrier protein] + NADP+ <=> 3-Oxoacyl-[acyl-carrier protein] + NADPH + H+ (R02767, EC 1.1.1.100). Catalysed by 3-oxoacyl-[acyl-carrier protein] reductase: fabG.
- (3R)-3-Hydroxyacyl-[acyl-carrier protein] <=> trans-2,3-Dehydroacyl-[acyl-carrier protein]. (3R)-3-Hydroxyacyl-[acyl-carrier protein] <=> trans-2,3-Dehydroacyl-[acyl-carrier protein] + H2O (R10208, EC 4.2.1.59). Catalysed by 3-hydroxyacyl-[acyl-carrier protein] dehydratase / trans-2-decenoyl-[acyl-carrier protein] isomerase: fabA; 3-hydroxyacyl-[acyl-carrier-protein] dehydratase: fabZ.
- trans-2,3-Dehydroacyl-[acyl-carrier protein] <=> Acyl-[acyl-carrier protein]. Acyl-[acyl-carrier protein] + NAD+ <=> trans-2,3-Dehydroacyl-[acyl-carrier protein] + NADH + H+ (R01403, EC 1.3.1.9). Catalysed by enoyl-[acyl-carrier protein] reductase / trans-2-enoyl-CoA reductase (NAD+): y4119.
- Hexadecanoyl-[acp] + Malonyl-[acyl-carrier protein] => 3-Oxostearoyl-[acp]. Hexadecanoyl-[acp] + Malonyl-[acyl-carrier protein] <=> 3-Oxostearoyl-[acp] + Acyl-carrier protein + CO2 (R07762, EC 2.3.1.179, 2.3.1.41). Catalysed by 3-oxoacyl-[acyl-carrier-protein] synthase I: fabB, fabF; 3-oxoacyl-[acyl-carrier-protein] synthase II: fabF.
- 3-Oxostearoyl-[acp] <=> (3R)-3-Hydroxyoctadecanoyl-[acyl-carrier protein]. 3-Oxostearoyl-[acp] + NADPH + H+ <=> (3R)-3-Hydroxyoctadecanoyl-[acyl-carrier protein] + NADP+ (R07763, EC 1.1.1.100). Catalysed by 3-oxoacyl-[acyl-carrier protein] reductase: fabG.
- (3R)-3-Hydroxyoctadecanoyl-[acyl-carrier protein] <=> (2E)-Octadecenoyl-[acp]. (3R)-3-Hydroxyoctadecanoyl-[acyl-carrier protein] <=> (2E)-Octadecenoyl-[acp] + H2O (R07764, EC 2.3.1.-, 4.2.1.-). Catalysed by 3-hydroxyacyl-[acyl-carrier-protein] dehydratase: fabZ.
- trans-Dec-2-enoyl-[acp] <=> cis-Dec-3-enoyl-[acp] (R07639, EC 5.3.3.14). Catalysed by 3-hydroxyacyl-[acyl-carrier protein] dehydratase / trans-2-decenoyl-[acyl-carrier protein] isomerase: fabA.
- Long-chain fatty acid => Long-chain acyl-CoA. ATP + Long-chain fatty acid + CoA <=> AMP + Diphosphate + Long-chain acyl-CoA (R00390, EC 6.2.1.3). Catalysed by long-chain-fatty-acid---CoA ligase: fadD, y3641.

[Other genes on the map]
- acpP (y1759): acyl carrier protein [K02078]

[Modules complete in this genome]
- beta-Oxidation, acyl-CoA synthesis (M00086)
- Fatty acid biosynthesis, initiation (M00082)
- Fatty acid biosynthesis, elongation (M00083)
